Pathway: Valine, leucine and isoleucine biosynthesis - Burkholderia mallei 2000031063
KEGG pathway bmai00290
Organism: Burkholderia mallei 2000031063 (Prokaryotes > Bacteria > Betaproteobacteria > Burkholderia)
Derived from the reference map by orthology, which does not show that the pathway is active here.
Class: Metabolism > Amino acid metabolism

Valine/isoleucine biosynthesis, pyruvate => valine / 2-oxobutanoate => isoleucine (module M00019, complete in this genome):
(1) Pyruvate => (S)-2-Acetolactate. (S)-2-Acetolactate + CO2 <=> 2 Pyruvate (R00226, EC 2.2.1.6). Catalysed by acetolactate synthase I/II/III large subunit: DM57_10400, DM57_14315, DM57_1667, DM57_650; acetolactate synthase I/III small subunit: DM57_649.
(2) (S)-2-Acetolactate <=> 3-Hydroxy-3-methyl-2-oxobutanoic acid (R05071, EC 1.1.1.86). Catalysed by ketol-acid reductoisomerase: DM57_08620, DM57_648.
(3) 3-Hydroxy-3-methyl-2-oxobutanoic acid <=> (R)-2,3-Dihydroxy-3-methylbutanoate. (R)-2,3-Dihydroxy-3-methylbutanoate + NADP+ <=> 3-Hydroxy-3-methyl-2-oxobutanoic acid + NADPH + H+ (R04440, EC 1.1.1.86). Catalysed by ketol-acid reductoisomerase: DM57_08620, DM57_648.
  Alternative to steps 2-3: (S)-2-Acetolactate => (R)-2,3-Dihydroxy-3-methylbutanoate. (R)-2,3-Dihydroxy-3-methylbutanoate + NADP+ <=> (S)-2-Acetolactate + NADPH + H+ (R04439, EC 1.1.1.86). Catalysed by ketol-acid reductoisomerase: DM57_08620, DM57_648.
(4) (R)-2,3-Dihydroxy-3-methylbutanoate => 3-Methyl-2-oxobutanoic acid. (R)-2,3-Dihydroxy-3-methylbutanoate <=> 3-Methyl-2-oxobutanoic acid + H2O (R04441, EC 4.2.1.9). Catalysed by dihydroxy-acid dehydratase: DM57_2680.
(5) 3-Methyl-2-oxobutanoic acid => L-Valine. L-Valine + 2-Oxoglutarate <=> 3-Methyl-2-oxobutanoic acid + L-Glutamate (R01214, EC 2.6.1.42). Catalysed by branched-chain amino acid aminotransferase: DM57_2319.
(6) New starting compound: 2-Oxobutanoate => (S)-2-Aceto-2-hydroxybutanoate. Pyruvate + 2-Oxobutanoate <=> (S)-2-Aceto-2-hydroxybutanoate + CO2 (R08648, EC 2.2.1.6). Catalysed by acetolactate synthase I/II/III large subunit: DM57_10400, DM57_14315, DM57_1667, DM57_650; acetolactate synthase I/III small subunit: DM57_649.
(7) (S)-2-Aceto-2-hydroxybutanoate <=> (R)-3-Hydroxy-3-methyl-2-oxopentanoate (R05069, EC 1.1.1.86). Catalysed by ketol-acid reductoisomerase: DM57_08620, DM57_648.
(8) (R)-3-Hydroxy-3-methyl-2-oxopentanoate <=> (R)-2,3-Dihydroxy-3-methylpentanoate. (R)-2,3-Dihydroxy-3-methylpentanoate + NADP+ <=> (R)-3-Hydroxy-3-methyl-2-oxopentanoate + NADPH + H+ (R05068, EC 1.1.1.86). Catalysed by ketol-acid reductoisomerase: DM57_08620, DM57_648.
(9) (R)-2,3-Dihydroxy-3-methylpentanoate => (S)-3-Methyl-2-oxopentanoic acid. (R)-2,3-Dihydroxy-3-methylpentanoate <=> (S)-3-Methyl-2-oxopentanoic acid + H2O (R05070, EC 4.2.1.9). Catalysed by dihydroxy-acid dehydratase: DM57_2680.
(10) (S)-3-Methyl-2-oxopentanoic acid => L-Isoleucine. L-Isoleucine + 2-Oxoglutarate <=> (S)-3-Methyl-2-oxopentanoic acid + L-Glutamate (R02199, EC 2.6.1.42). Catalysed by branched-chain amino acid aminotransferase: DM57_2319.

Leucine biosynthesis, 2-oxoisovalerate => 2-oxoisocaproate (module M00432, complete in this genome):
(1) 3-Methyl-2-oxobutanoic acid + Acetyl-CoA => alpha-Isopropylmalate. alpha-Isopropylmalate + CoA <=> Acetyl-CoA + 3-Methyl-2-oxobutanoic acid + H2O (R01213, EC 2.3.3.13). Catalysed by 2-isopropylmalate synthase: DM57_1792.
(2) alpha-Isopropylmalate <=> (2R,3S)-3-Isopropylmalate. alpha-Isopropylmalate <=> 2-Isopropylmaleate + H2O (R03968, EC 4.2.1.33). Catalysed by 3-isopropylmalate/(R)-2-methylmalate dehydratase large subunit: DM57_07335; 3-isopropylmalate/(R)-2-methylmalate dehydratase small subunit: DM57_07345. Then: (2R,3S)-3-Isopropylmalate <=> 2-Isopropylmaleate + H2O (R04001, EC 4.2.1.33). Catalysed by 3-isopropylmalate/(R)-2-methylmalate dehydratase large subunit: DM57_07335; 3-isopropylmalate/(R)-2-methylmalate dehydratase small subunit: DM57_07345.
(3) (2R,3S)-3-Isopropylmalate => 4-Methyl-2-oxopentanoate. (2R,3S)-3-Isopropylmalate + NAD+ <=> (2S)-2-Isopropyl-3-oxosuccinate + NADH + H+ (R04426, EC 1.1.1.85). Catalysed by 3-isopropylmalate dehydrogenase: DM57_07350. Then: 4-Methyl-2-oxopentanoate + CO2 <=> (2S)-2-Isopropyl-3-oxosuccinate (R01652). Non-enzymatic.

Isoleucine biosynthesis, pyruvate => 2-oxobutanoate (module M00535, partly present):
(1) Pyruvate => (R)-2-Methylmalate. Reaction R07399. No gene is listed for this step.
(2) (R)-2-Methylmalate => 2-Methylmaleate. (R)-2-Methylmalate <=> 2-Methylmaleate + H2O (R03896, EC 4.2.1.35). Catalysed by 3-isopropylmalate/(R)-2-methylmalate dehydratase large subunit: DM57_07335; 3-isopropylmalate/(R)-2-methylmalate dehydratase small subunit: DM57_07345.
(3) 2-Methylmaleate => D-erythro-3-Methylmalate. 2-Methylmaleate + H2O <=> D-erythro-3-Methylmalate (R03898, EC 4.2.1.35). Catalysed by 3-isopropylmalate/(R)-2-methylmalate dehydratase large subunit: DM57_07335; 3-isopropylmalate/(R)-2-methylmalate dehydratase small subunit: DM57_07345.
(4) D-erythro-3-Methylmalate => 2-Oxobutanoate. 2-Oxobutanoate + CO2 + NADH + H+ <=> D-erythro-3-Methylmalate + NAD+ (R00994, EC 1.1.1.85). Catalysed by 3-isopropylmalate dehydrogenase: DM57_07350.

Further reactions:
  L-Threonine => 2-Oxobutanoate. L-Threonine <=> 2-Oxobutanoate + Ammonia (R00996, EC 4.3.1.19). Catalysed by threonine dehydratase: DM57_15245, DM57_322.
  L-Leucine <=> 4-Methyl-2-oxopentanoate. L-Leucine + 2-Oxoglutarate <=> 4-Methyl-2-oxopentanoate + L-Glutamate (R01090, EC 2.6.1.42). Catalysed by branched-chain amino acid aminotransferase: DM57_2319.

Modules complete in this genome:
  Valine/isoleucine biosynthesis, pyruvate => valine / 2-oxobutanoate => isoleucine (M00019)
  Isoleucine biosynthesis, threonine => 2-oxobutanoate => isoleucine (M00570)
  Leucine biosynthesis, 2-oxoisovalerate => 2-oxoisocaproate (M00432)
